One subsystem of Rhodosporidium toruloides-GEM_v1.3.0 (ranaabarghout/kinGEMs), a genome-scale metabolic model of Rhodotorula toruloides NP11: 3 reactions and 1 gene.
The model file names no subsystems; reactions are grouped by the subsystem or pathway that their identifiers have in BiGG, VMH, KEGG or MetaCyc, so a group may be only a fragment of its pathway.

reaction | equation | compartment | EC | gene rule | PMID
Fatty aldehyde dehydrogenase HFD1 (EC 1.2.1.3) | H2O + trans-3-Chloroallyl aldehyde → 2 H+ + trans-3-Chloroacrylic acid | cytoplasm | 1.2.1.3 | RHTO0S_21e01882g | -
Fatty aldehyde dehydrogenase HFD1 (EC 1.2.1.3) | H2O + cis-3-Chloroallyl aldehyde → 2 H+ + cis-3-Chloroacrylic acid | cytoplasm | 1.2.1.3 | RHTO0S_21e01882g | -
Chloroacetaldehyde:NAD+ oxidoreductase | H2O + NAD + Chloroacetaldehyde → H+ + NADH + Chloroacetic acid | cytoplasm | 1.2.1.3 | RHTO0S_21e01882g | -

Subsystem: Chloroalkane and chloroalkene degradation